Gut microbiome atlas model msp_1808: Amino sugar and nucleotide sugar metabolism
Organism: Prevotella veroralis (metagenomic species pangenome msp_1808)
14 reactions.
The model file names no subsystems; reactions are grouped by the subsystem or pathway that their identifiers have in BiGG, VMH, KEGG or MetaCyc, so a group may be only a fragment of its pathway.

- H2O + Chitobiose => 2 N-Acetyl-D-glucosamine in the cytosol. Hexosaminidase (EC 3.2.1.52), no gene assigned.
- N-Acetyl-D-glucosamine <=> N-Acetyl-D-mannosamine in the cytosol. N-Acyl-D-glucosamine 2-epimerase (EC 5.1.3.8), no gene assigned.
- Neu5Ac <=> Pyruvate + N-Acetyl-D-mannosamine in the cytosol. N-Acetylneuraminate pyruvate-lyase (EC 4.1.3.3), no gene assigned.
- H2O + N-Acetyl-D-glucosamine 6-phosphate => Acetate + D-Glucosamine phosphate in the cytosol. N-Acetyl-D-glucosamine-6-phosphate amidohydrolase (EC 3.5.1.25), no gene assigned.
- H2O + D-Glucosamine phosphate <=> NH3 + D-fructose-6-phosphate in the cytosol. D-Glucosamine-6-phosphate ketol-isomerase(deaminating) (EC 3.5.99.6), no gene assigned.
- D-Glucosamine1-phosphate <=> D-Glucosamine phosphate in the cytosol. D-Glucosamine 1-phosphate 1,6-phosphomutase (EC 5.4.2.10, 5.4.2.2), no gene assigned.
- Acetyl-CoA + D-Glucosamine1-phosphate => CoA + H+ + N-Acetyl-D-glucosamine1-phosphate in the cytosol. Acetyl-CoA:D-glucosamine-1-phosphate N-acetyltransferase (EC 2.3.1.157, 2.3.1.4), no gene assigned.
- UTP + N-Acetyl-D-glucosamine1-phosphate <=> PPi + UDP-N-acetylglucosamine in the cytosol. UTP:N-acetyl-alpha-D-glucosamine-1-phosphate uridylyltransferase (EC 2.7.7.23), no gene assigned.
- UDP-N-acetylglucosamine <=> UDP-N-acetyl-D-mannosamine in the cytosol. UDP-N-acetyl-D-glucosamine 2-epimerase (EC 5.1.3.14), no gene assigned.
- H2O + UDP-N-acetyl-D-mannosamine => UDP + N-Acetyl-D-mannosamine in the cytosol. rxn01953 (EC 3.1.4.-, 5.1.3.14), no gene assigned.
- UDP-N-acetylglucosamine + Phosphoenolpyruvate <=> Phosphate + H+ + UDP-N-acetylglucosamine enolpyruvate in the cytosol. Phosphoenolpyruvate:UDP-N-acetyl-D-glucosamine (EC 2.5.1.7), no gene assigned.
- NADH + H+ + UDP-N-acetylglucosamine enolpyruvate => NAD + UDP-MurNAc in the cytosol. UDP-N-acetylmuramate:NADP+ oxidoreductase (EC 1.1.1.158), no gene assigned.
- NADPH + H+ + UDP-N-acetylglucosamine enolpyruvate => NADP + UDP-MurNAc in the cytosol. UDP-N-acetylmuramate:NADP+ oxidoreductase (EC 1.1.1.158), no gene assigned.
- Undecaprenylphosphate + UDP-L-Ara4FN <=> UDP + Undecaprenyl phosphate alpha-L-Ara4FN in the cytosol. rxn07476 (EC 2.7.8.-), no gene assigned.